Glycine, serine and threonine metabolism in Lactiplantibacillus plantarum
Subsystem of Lactobacillus plantarum strain D13 (Tjmoutinho/Lactobacillus), a genome-scale metabolic model of Lactiplantibacillus plantarum. It holds 21 reactions and 31 genes.
The model file names no subsystems; reactions are grouped by the subsystem or pathway that their identifiers have in BiGG, VMH, KEGG or MetaCyc, so a group may be only a fragment of its pathway.

- ATP + L-Aspartate <-> ADP + 4-Phospho-L-aspartate in the cytosol. ATP:L-aspartate 4-phosphotransferase (EC 2.7.2.4), encoded by (1590_._594_._peg_._1280 or 1590_._594_._peg_._928) or 1590_._594_._peg_._3054.
- NADPH + H+ + 4-Phospho-L-aspartate -> NADP + Phosphate + L-Aspartate4-semialdehyde in the cytosol. L-Aspartate-4-semialdehyde:NADP+ oxidoreductase (phosphorylating) (EC 1.2.1.11), encoded by 1590_._594_._peg_._1721 or 1590_._594_._peg_._1721.
- NAD + L-Homoserine <-> NADH + H+ + L-Aspartate4-semialdehyde in the cytosol. L-Homoserine:NAD+ oxidoreductase (EC 1.1.1.3), encoded by (1590_._594_._peg_._1748 or 1590_._594_._peg_._2696) or (1590_._594_._peg_._1748 or 1590_._594_._peg_._2696).
- NADP + L-Homoserine <-> NADPH + H+ + L-Aspartate4-semialdehyde in the cytosol. L-Homoserine:NADP+ oxidoreductase (EC 1.1.1.3), encoded by (1590_._594_._peg_._1748 or 1590_._594_._peg_._2696) or (1590_._594_._peg_._1748 or 1590_._594_._peg_._2696).
- ATP + Glycerate <-> ADP + H+ + 3-Phosphoglycerate in the cytosol. ATP:(R)-glycerate 3-phosphotransferase (EC 2.7.1.31), encoded by 1590_._594_._peg_._1134 or 1590_._594_._peg_._2772.
- NAD + 3-Phosphoglycerate <-> NADH + H+ + 3-Phosphonooxypyruvate in the cytosol. 3-Phospho-D-glycerate:NAD+ 2-oxidoreductase (EC 1.1.1.95), encoded by 1590_._594_._peg_._1906 or 1590_._594_._peg_._669.
- 2-Oxoglutarate + phosphoserine <-> L-Glutamate + 3-Phosphonooxypyruvate in the cytosol. 3-Phosphoserine:2-oxoglutarate aminotransferase (EC 2.6.1.52), encoded by 1590_._594_._peg_._670.
- NADP + Glycerate <-> NADPH + H+ + Hydroxypyruvate in the cytosol. D-Glycerate:NADP+ 2-oxidoreductase (EC 1.1.1.79, 1.1.1.81), encoded by 1590_._594_._peg_._885 or 1590_._594_._peg_._885.
- NAD + Glycerate <-> NADH + H+ + Hydroxypyruvate in the cytosol. D-Glycerate:NAD+ 2-oxidoreductase (EC 1.1.1.26, 1.1.1.29, 1.1.1.81), encoded by 1590_._594_._peg_._885 or 1590_._594_._peg_._885 or 1590_._594_._peg_._885.
- ATP + L-Homoserine <-> ADP + H+ + O-Phospho-L-homoserine in the cytosol. ATP:L-homoserine O-phosphotransferase (EC 2.7.1.39), encoded by 1590_._594_._peg_._2695.
- H2O + O-Phospho-L-homoserine -> Phosphate + L-Threonine in the cytosol. O-phospho-L-homoserine phosphate-lyase (adding water;L-threonine-forming) (EC 4.2.3.1, 4.2.99.2), encoded by 1590_._594_._peg_._2406.
- Glycine + L-Arginine <-> Ornithine + Glycocyamine in the cytosol. L-Arginine:glycine amidinotransferase (EC 2.1.4.1), encoded by 1590_._594_._peg_._1106 or 1590_._594_._peg_._1696 or 1590_._594_._peg_._2576.
- NADP + Choline <-> NADPH + H+ + Betaine aldehyde in the cytosol. rxn12191 (EC 1.1.1.-, 1.1.1.1), encoded by 1590_._594_._peg_._1921 or 1590_._594_._peg_._242 or 1590_._594_._peg_._2449 or 1590_._594_._peg_._313 or 1590_._594_._peg_._467.
- NAD + Choline <-> NADH + H+ + Betaine aldehyde in the cytosol. choline dehydrogenase (EC 1.1.1.1), encoded by 1590_._594_._peg_._1921 or 1590_._594_._peg_._242 or 1590_._594_._peg_._2449 or 1590_._594_._peg_._313 or 1590_._594_._peg_._467.
- H2O + Cystathionine -> NH3 + L-Cysteine + 2-Oxobutyrate in the cytosol. L-cystathionine cysteine-lyase (deaminating; 2-oxobutanoate-forming) (EC 4.4.1.1), encoded by 1590_._594_._peg_._716.
- L-Serine + H+ + H2S <-> H2O + L-Cysteine in the cytosol. L-serine hydro-lyase (adding hydrogen sulfide, L-cysteine-forming) (EC 4.2.1.22), encoded by 1590_._594_._peg_._717.
- D-Serine -> NH3 + Pyruvate in the cytosol. D-serine ammonia-lyase (EC 4.3.1.18), encoded by 1590_._594_._peg_._1894.
- L-Serine -> NH3 + Pyruvate in the cytosol. L-serine ammonia-lyase (EC 4.2.1.13, 4.3.1.17, 4.3.1.19), encoded by 1590_._594_._peg_._3080 and 1590_._594_._peg_._3081.
- H2O + Glycine + 5-10-Methylenetetrahydrofolate <-> L-Serine + Tetrahydrofolate in the cytosol. 5,10-Methylenetetrahydrofolate:glycine hydroxymethyltransferase (EC 2.1.2.1), encoded by 1590_._594_._peg_._1216.
- L-Serine + Indoleglycerol phosphate -> H2O + L-Tryptophan + Glyceraldehyde3-phosphate in the cytosol. L-serine hydro-lyase [adding 1-C-(indol-3-yl)glycerol 3-phosphate; L-tryptophan and glyceraldehyde-3-phosphate-forming] (EC 4.2.1.20), encoded by 1590_._594_._peg_._2444 and 1590_._594_._peg_._2445.
- Tetrahydrofolate + S-Aminomethyldihydrolipoylprotein -> NH3 + 5-10-Methylenetetrahydrofolate + Dihydrolipolprotein in the cytosol. S-aminomethyldihydrolipoylprotein:(6S)-tetrahydrofolate aminomethyltransferase (ammonia-forming) (EC 2.1.2.10), encoded by 1590_._594_._peg_._2372.

Genes: 1590_._594_._peg_._3080, 1590_._594_._peg_._3081, 1590_._594_._peg_._1280, 1590_._594_._peg_._928, 1590_._594_._peg_._3054, 1590_._594_._peg_._1134, 1590_._594_._peg_._2772, 1590_._594_._peg_._1216, 1590_._594_._peg_._1748, 1590_._594_._peg_._2696, 1590_._594_._peg_._1721, 1590_._594_._peg_._885, 1590_._594_._peg_._2695, 1590_._594_._peg_._1106, 1590_._594_._peg_._1696, 1590_._594_._peg_._2576, 1590_._594_._peg_._1921, 1590_._594_._peg_._242, 1590_._594_._peg_._2449, 1590_._594_._peg_._313, 1590_._594_._peg_._467, 1590_._594_._peg_._2406, 1590_._594_._peg_._717, 1590_._594_._peg_._1906, 1590_._594_._peg_._669, 1590_._594_._peg_._2372, 1590_._594_._peg_._716, 1590_._594_._peg_._1894, 1590_._594_._peg_._2444, 1590_._594_._peg_._2445, 1590_._594_._peg_._670